Cardiolipin Biosynthesis CL(10:0/18:0/i-18:0/a-25:0) (SMP0178696)

Organism: Homo sapiens
Category: Metabolite Pathway / Metabolic

Summary:
Cardiolipin (CL) is an important component of the inner mitochondrial membrane where it constitutes about 20% of the total lipid composition. It is essential for the optimal function of numerous enzymes that are involved in mitochondrial energy metabolism (Wikipedia). Cardiolipin biosynthesis occurs mainly in the mitochondria, but there also exists an alternative synthesis route for CDP-diacylglycerol that takes place in the endoplasmic reticulum. This second route may supplement this pathway. All membrane-localized enzymes are coloured dark green in the image. First, dihydroxyacetone phosphate (or glycerone phosphate) from glycolysis is used by the cytosolic enzyme glycerol-3-phosphate dehydrogenase [NAD(+)] to synthesize sn-glycerol 3-phosphate. Second, the mitochondrial outer membrane enzyme glycerol-3-phosphate acyltransferase esterifies an acyl-group to the sn-1 position of sn-glycerol 3-phosphate to form 1-acyl-sn-glycerol 3-phosphate (lysophosphatidic acid or LPA). Third, the enzyme 1-acyl-sn-glycerol-3-phosphate acyltransferase converts LPA into phosphatidic acid (PA or 1,2-diacyl-sn-glycerol 3-phosphate) by esterifying an acyl-group to the sn-2 position of the glycerol backbone. PA is then transferred to the inner mitochondrial membrane to continue cardiolipin synthesis. Fourth, magnesium-dependent phosphatidate cytidylyltransferase catalyzes the conversion of PA into CDP-diacylglycerol. Fifth, CDP-diacylglycerol--glycerol-3-phosphate 3-phosphatidyltransferase synthesizes phosphatidylglycerophosphate (PGP). Sixth, phosphatidylglycerophosphatase and protein-tyrosine phosphatase dephosphorylates PGP to form phosphatidylglycerol (PG). Last, cardiolipin synthase catalyzes the synthesis of cardiolipin by transferring a phosphatidyl group from a second CDP-diacylglycerol to PG. It requires a divalent metal cation cofactor.

Reactions among these elements:
1. Dihydroxyacetone phosphate + NADH => Glycerol 3-phosphate + NAD; catalyst: Glycerol-3-phosphate dehydrogenase [NAD(+)], cytoplasmic (GPD1)
2. Decanoyl-CoA + Glycerol 3-phosphate => Coenzyme A + LysoPA(10:0/0:0); catalyst: Glycerol-3-phosphate acyltransferase (GPAM), glycerol-3-phosphate acyltransferase
3. LysoPA(10:0/0:0) + Stearoyl-CoA => Coenzyme A + PA(10:0/18:0); catalyst: 1-Acyl-sn-glycerol-3-phosphate acyltransferase epsilon

Proteins:
Glycerol-3-phosphate dehydrogenase [NAD(+)], cytoplasmic (GPD1, P21695); 1-Acyl-sn-glycerol-3-phosphate acyltransferase epsilon (AGPAT5, Q9NUQ2); Phosphatidate cytidylyltransferase 2 (CDS2, O95674); CDP-diacylglycerol--glycerol-3-phosphate 3-phosphatidyltransferase, mitochondrial (PGS1, Q32NB8); Phosphatidylglycerophosphatase and protein-tyrosine phosphatase 1 (PTPMT1, Q8WUK0); Cardiolipin synthase (CRLS1, Q9UJA2); Glycerol-3-phosphate acyltransferase

Genes in the diagram:
GPAM

Metabolites:
CDP-DG(10:0/18:0); CDP-DG(i-18:0/a-25:0); Coenzyme A; Cytidine monophosphate; Cytidine triphosphate; Decanoyl-CoA; Dihydroxyacetone phosphate; Glycerol 3-phosphate; Hydrogen Ion; LysoPA(10:0/0:0); NAD; NADH; PA(10:0/18:0); PG(16:0/16:0); PGP(10:0/18:0); Phosphate; Pyrophosphate; Stearoyl-CoA; Water

References:
PMID 16678169, PMID 21173190, PMID 22409430, PMID 16460752, PMID 24549054, PMID 7772607, PMID 14702039, PMID 17974005